gluconeogenesis III in an organism or community that the file does not name
Subsystem of output_orthofinder_from_LF82 (PaulineGHG/aucomana), a genome-scale metabolic model of an organism or community that the file does not name. It holds 9 reactions and 11 genes.

1. enolase
   2-phospho-D-glycerate ⇌ H2O + phosphoenolpyruvate  (cytosol)
   Genes: ECIAI1_2887

2. Fructose-bisphosphate aldolase
   β-D-fructose 1,6-bisphosphate ⇌ glycerone phosphate + D-glyceraldehyde 3-phosphate  (cytosol)
   Genes: ECIAI1_3045

3. Triosephosphate isomerase
   D-glyceraldehyde 3-phosphate ⇌ glycerone phosphate  (cytosol)
   Genes: ECIAI1_4124

4. glyceraldehyde-3-phosphate dehydrogenase c
   D-glyceraldehyde 3-phosphate + phosphate + NAD+ ⇌ H+ + 3-phospho-D-glyceroyl phosphate + NADH  (cytosol)
   Genes: (ECIAI1_1411) or (ECIAI1_1843)

5. Phosphoglycerate kinase
   3-phospho-D-glycerate + ATP ⇌ 3-phospho-D-glyceroyl phosphate + ADP  (cytosol)
   Genes: ECIAI1_3046

6. Fructose-1,6-bisphosphatase class II glpX
   β-D-fructose 1,6-bisphosphate + H2O → phosphate + β-D-fructofuranose 6-phosphate  (cytosol)
   Genes: (ECIAI1_4464) or (ECIAI1_4130)

7. glucose-6-phosphate isomerase
   D-glucopyranose 6-phosphate ⇌ β-D-fructofuranose 6-phosphate  (cytosol)
   Genes: ECIAI1_4250

8. Malate dehydrogenase
   (S)-malate + NAD+ ⇌ oxaloacetate + NADH + H+  (cytosol)
   Genes: ECIAI1_3378

9. phosphoglycerate mutase gpmB
   2-phospho-D-glycerate ⇌ 3-phospho-D-glycerate  (cytosol)
   Genes: ECIAI1_4620

Genes: ECIAI1_2887, ECIAI1_3045, ECIAI1_4464, ECIAI1_4130, ECIAI1_1411, ECIAI1_1843, ECIAI1_3378, ECIAI1_4250, ECIAI1_3046, ECIAI1_4620, ECIAI1_4124